One subsystem of 585528.6 (emmamglass/bacterialvaginosis_interactions), a genome-scale metabolic model of Gardnerella vaginalis ATCC 14018 = JCM 11026: 8 reactions and 12 genes.
The model file names no subsystems; reactions are grouped by the subsystem or pathway that their identifiers have in BiGG, VMH, KEGG or MetaCyc, so a group may be only a fragment of its pathway.
The model names genes by KEGG entries, such as gvg:HMPREF0421_20588. These are probably homologs, not this organism's own genes.

1. ARGSS, EC 6.3.4.5
   Citrulline + ATP + L-Aspartate → PPi + AMP + 2 H+ + L-Argininosuccinate  (cytosol)
   Genes: gvg:HMPREF0421_20588

2. 2-(Nomega-L-arginino)succinate arginine-lyase (fumarate-forming), EC 4.3.2.1
   L-Argininosuccinate ⇌ L-Arginine + Fumarate  (cytosol)
   Genes: gvg:HMPREF0421_20589

3. Glucosamine--Fructose-6-Phosphate Aminotransferase (Isomerizing), EC 2.6.1.16
   L-Glutamine + D-fructose-6-phosphate ⇌ L-Glutamate + D-Glucosamine phosphate  (cytosol)
   Genes: gvg:HMPREF0421_20924

4. ALT, EC 2.6.1.2
   2-Oxoglutarate + L-Alanine ⇌ Pyruvate + L-Glutamate  (cytosol)
   Genes: gvg:HMPREF0421_20798 or gvg:HMPREF0421_20226

5. GOGAT, EC 1.4.1.13
   NADP + 2 L-Glutamate ⇌ NADPH + 2-Oxoglutarate + L-Glutamine + H+  (cytosol)
   Genes: dps:DP0632 or pho:PH0876

6. Glutamate Dehydrogenase 2, EC 1.4.1.3, 1.4.1.4
   H2O + NADP + L-Glutamate ⇌ NADPH + NH3 + 2-Oxoglutarate + H+  (cytosol)
   Genes: dps:DP0632 or pho:PH0876

7. GLUN, EC 3.5.1.2, 3.5.1.38, 6.3.5.4
   H2O + L-Glutamine → NH3 + L-Glutamate  (cytosol)
   Genes: gvg:HMPREF0421_20758 or haxi:HAALTHF_04080n or gvg:HMPREF0421_20757

8. Glutamate-Ammonia Ligase, EC 6.3.1.2
   ATP + NH3 + L-Glutamate → ADP + Phosphate + L-Glutamine + H+  (cytosol)
   Genes: gvg:HMPREF0421_20432 or gvg:HMPREF0421_20521

Subsystem: Alanine, aspartate and glutamate metabolism